Galactose metabolism in an organism or community that the file does not name
Subsystem of SRR9206348.asm1 (Gibbons-Lab/2021_microbiome_course_data), a genome-scale metabolic model of an organism or community that the file does not name. It holds 4 reactions and 3 genes.
The model file names no subsystems; reactions are grouped by the subsystem or pathway that their identifiers have in BiGG, VMH, KEGG or MetaCyc, so a group may be only a fragment of its pathway.

reaction | equation | compartment | EC | gene rule | PMID
CT6PT | CTP + D-Tagatose 6-phosphate -> CDP + H+ + D-Tagatose 1,6-biphosphate | cytosol | - | k141_43_85 | -
GALM2: Aldose 1-epimerase (galactose) | Beta D-Galactose -> D-Galactose | cytosol | 5.1.3.3 | k141_50_22 | -
RAFGH: Raffinose galactohydrolase | H2O + Raffinose -> D-Galactose + Sucrose | cytosol | 3.2.1.22 | k141_3_233 | -
UT6PT | D-Tagatose 6-phosphate + UTP -> H+ + D-Tagatose 1,6-biphosphate + UDP | cytosol | - | k141_43_85 | -